One subsystem of 645463.3.PATRIC.KEGGprot.bhi (csbl/cdifficile_diet_interactions), a genome-scale metabolic model of an organism or community that the file does not name: 15 reactions and 31 genes.
The model file names no subsystems; reactions are grouped by the subsystem or pathway that their identifiers have in BiGG, VMH, KEGG or MetaCyc, so a group may be only a fragment of its pathway.
The model names genes by KEGG entries, such as cdc:CD196_0388. These are probably homologs, not this organism's own genes.

reaction | equation | compartment | EC | gene rule | PMID
Fructose-Bisphosphate Aldolase, Putative | Glycerone-phosphate + Glyceraldehyde3-phosphate <-> D-fructose-1,6-bisphosphate | cytosol | 4.1.2.13 | cdc:CD196_0388 or cdc:CD196_2932 | -
Phosphofructokinase | ATP + D-fructose-6-phosphate <-> ADP + H+ + D-fructose-1,6-bisphosphate | cytosol | 2.7.1.11 | cdf:CD630_33950 or cdf:CD630_31100 or pdc:CDIF630_03359 | -
Fructose-1,6-Bisphosphatase, Putative / D-Fructose-1,6-Bisphosphate 1-Phosphohydrolase, Putative / Fbpase, Putative | H2O + D-fructose-1,6-bisphosphate <-> Phosphate + D-fructose-6-phosphate | cytosol | 3.1.3.11 | cdc:CD196_1051 | -
D-Arabino-Hex-3-Ulose-6-Phosphate Isomerase | D-arabino-6-Phospho-hex-3-ulose <-> D-fructose-6-phosphate | cytosol | 5.3.1.27 | metz:METMT2_0695 or mfv:Mfer_1158 or ast:Asulf_00165 | -
carbon-monoxide,water:ferredoxin oxidoreductase | CO2 + 3 H+ + Reducedferredoxin <-> CO + H2O + Oxidizedferredoxin | cytosol | 1.2.7.4 | cdf:CD630_01740 or tfr:BR63_06570 or twi:Thewi_0374 or dhy:DESAM_22496 or cdf:CD630_01750 or cdc:CD196_0661 | -
Carbon Monoxide Dehydrogenase/Acetyl-Coa Synthase (Codh/Acs) | 5-Methyl-H4MPT + CoA + CO -> Acetyl-CoA + H+ + H4MPT | cytosol | 1.2.7.4, 1.2.99.2, 2.1.1.- | cdf:CD630_07250 or cdf:CD630_07260 | -
5,10-methylenetetrahydromethanopterin:glycine hydroxymethyltransferase | H4MPT + L-Serine <-> 5,10-Methylenetetrahydromethanopterin + H2O + Glycine | cytosol | 2.1.2.-, 2.1.2.1 | cdc:CD196_2568 or cdf:CD630_28340 | -
Coenzyme B:coenzyme M:methanophenazine oxidoreductase | CoM-S-S-CoB + Dihydromethanophenazine <-> HTP + Methanophenazine + CoM | cytosol | 1.8.98.1 | mhaz:BHR79_08975 | -
dimethylamine:5-hydroxybenzimidazolylcobamide Co-methyltransferase | (CH3)2NH + CoM <-> Methanamine + Methyl CoM | cytosol | 2.1.1.249 | psor:RSJ16_09065 | -
Methylamine:L-glutamate N-methyltransferase | L-Glutamate + Methanamine <-> N-Methyl-L-glutamate + NH3 | cytosol | 2.1.1.21 | cdc:CD196_0777 | -
rxn07849 | Formylmethanofuran + H2O <-> Methanofuran + Formate | cytosol | 1.2.99.5 | pdc:CDIF630_00293 or dth:DICTH_1969 or dfl:DFE_1350 | -
Formate dehydrogenase (NADP+) | Formate + NADP -> NADPH + CO2 | cytosol | 1.17.1.10, 1.2.1.43 | psel:GM415_12865 or chy:CHY_0733 | -
(2S)-Lactyl-2-Diphospho-5'-Guanosine:7,8-Didemethyl-8-Hydroxy-5-Deazariboflavin Lactylphosphotransferase | 7,8-didemethyl-8-hydroxy-5-deazariboflavin + lactyl-(2)-diphospho-(5')-guanosine -> 10-[(2S,3S,4R)-5-{[(1S)-1-carboxylatoethyl phosphonato]oxy}-2,3,4-trihydroxypentyl]-8-hydroxy- 2,4-dioxo-2H,3H,4H,10H-pyrimido[4,5-b]quinolin-3-ide + H+ + GMP | cytosol | 2.7.8.28 | mfv:Mfer_0319 | -
L-glutamate:coenzyme F420-0 ligase (GDP-forming) | 10-[(2S,3S,4R)-5-{[(1S)-1-carboxylatoethyl phosphonato]oxy}-2,3,4-trihydroxypentyl]-8-hydroxy- 2,4-dioxo-2H,3H,4H,10H-pyrimido[4,5-b]quinolin-3-ide + L-Glutamate + GTP -> Coenzyme F420-1 + Phosphate + GDP + H+ | cytosol | 6.3.2.31 | mst:Msp_1402 or rxy:Rxyl_0973 or kbs:EPA93_18905 | -
L-glutamate:coenzyme F420-1 ligase (GDP-forming) | Coenzyme F420-1 + L-Glutamate + GTP -> Coenzyme F420 + Phosphate + GDP + H+ | cytosol | 6.3.2.34 | mst:Msp_1402 or rxy:Rxyl_0973 or kbs:EPA93_18905 | -

Genes: cdc:CD196_0388, cdc:CD196_2932, psel:GM415_12865, chy:CHY_0733, cdf:CD630_01740, tfr:BR63_06570, twi:Thewi_0374, dhy:DESAM_22496, cdf:CD630_01750, cdc:CD196_0661, cdc:CD196_2568, cdf:CD630_28340, mhaz:BHR79_08975, mst:Msp_1402, rxy:Rxyl_0973, kbs:EPA93_18905, pdc:CDIF630_00293, dth:DICTH_1969, dfl:DFE_1350, metz:METMT2_0695, mfv:Mfer_1158, ast:Asulf_00165, cdf:CD630_07250, cdf:CD630_07260, cdf:CD630_33950, cdf:CD630_31100, pdc:CDIF630_03359, cdc:CD196_1051, psor:RSJ16_09065, mfv:Mfer_0319, cdc:CD196_0777

Subsystem: Methane metabolism